Glycine, serine and threonine metabolism in Ligilactobacillus salivarius SMXD51
Subsystem of Lactobacillus salivarius SMXD51 (Tjmoutinho/Lactobacillus), a genome-scale metabolic model of Ligilactobacillus salivarius SMXD51. It holds 17 reactions and 20 genes.
The model file names no subsystems; reactions are grouped by the subsystem or pathway that their identifiers have in BiGG, VMH, KEGG or MetaCyc, so a group may be only a fragment of its pathway.

reaction | equation | compartment | EC | gene rule | PMID
ATP:L-aspartate 4-phosphotransferase | ATP + L-Aspartate ⇌ ADP + 4-Phospho-L-aspartate | cytosol | 2.7.2.4 | 1108963_._3_._peg_._753 | -
L-Aspartate-4-semialdehyde:NADP+ oxidoreductase (phosphorylating) | NADPH + H+ + 4-Phospho-L-aspartate → NADP + Phosphate + L-Aspartate4-semialdehyde | cytosol | 1.2.1.11 | 1108963_._3_._peg_._1013 or 1108963_._3_._peg_._1013 | -
L-Homoserine:NAD+ oxidoreductase | NAD + L-Homoserine ⇌ NADH + H+ + L-Aspartate4-semialdehyde | cytosol | 1.1.1.3 | 1108963_._3_._peg_._1230 or 1108963_._3_._peg_._1230 | -
L-Homoserine:NADP+ oxidoreductase | NADP + L-Homoserine ⇌ NADPH + H+ + L-Aspartate4-semialdehyde | cytosol | 1.1.1.3 | 1108963_._3_._peg_._1230 or 1108963_._3_._peg_._1230 | -
ATP:(R)-glycerate 3-phosphotransferase | ATP + Glycerate ⇌ ADP + H+ + 3-Phosphoglycerate | cytosol | 2.7.1.31 | 1108963_._3_._peg_._1050 or 1108963_._3_._peg_._1084 | -
3-Phospho-D-glycerate:NAD+ 2-oxidoreductase | NAD + 3-Phosphoglycerate ⇌ NADH + H+ + 3-Phosphonooxypyruvate | cytosol | 1.1.1.95 | 1108963_._3_._peg_._794 or 1108963_._3_._peg_._867 | -
3-Phosphoserine:2-oxoglutarate aminotransferase | 2-Oxoglutarate + phosphoserine ⇌ L-Glutamate + 3-Phosphonooxypyruvate | cytosol | 2.6.1.52 | 1108963_._3_._peg_._866 | -
ATP:L-homoserine O-phosphotransferase | ATP + L-Homoserine ⇌ ADP + H+ + O-Phospho-L-homoserine | cytosol | 2.7.1.39 | 1108963_._3_._peg_._1231 | -
O-phospho-L-homoserine phosphate-lyase (adding water;L-threonine-forming) | H2O + O-Phospho-L-homoserine → Phosphate + L-Threonine | cytosol | 4.2.3.1, 4.2.99.2 | 1108963_._3_._peg_._1228 | -
L-Arginine:glycine amidinotransferase | Glycine + L-Arginine ⇌ Ornithine + Glycocyamine | cytosol | 2.1.4.1 | 1108963_._3_._peg_._198 | -
rxn12191 | NADP + Choline ⇌ NADPH + H+ + Betaine aldehyde | cytosol | 1.1.1.-, 1.1.1.1 | 1108963_._3_._peg_._1888 or 1108963_._3_._peg_._212 or 1108963_._3_._peg_._49 | -
choline dehydrogenase | NAD + Choline ⇌ NADH + H+ + Betaine aldehyde | cytosol | 1.1.1.1 | 1108963_._3_._peg_._1888 or 1108963_._3_._peg_._212 or 1108963_._3_._peg_._49 | -
L-cystathionine cysteine-lyase (deaminating; 2-oxobutanoate-forming) | H2O + Cystathionine → NH3 + L-Cysteine + 2-Oxobutyrate | cytosol | 4.4.1.1 | 1108963_._3_._peg_._1833 | -
L-serine hydro-lyase (adding hydrogen sulfide, L-cysteine-forming) | L-Serine + H+ + H2S ⇌ H2O + L-Cysteine | cytosol | 4.2.1.22 | 1108963_._3_._peg_._1832 | -
L-serine ammonia-lyase | L-Serine → NH3 + Pyruvate | cytosol | 4.2.1.13, 4.3.1.17, 4.3.1.19 | 1108963_._3_._peg_._20 and 1108963_._3_._peg_._21 | -
5,10-Methylenetetrahydrofolate:glycine hydroxymethyltransferase | H2O + Glycine + 5-10-Methylenetetrahydrofolate ⇌ L-Serine + Tetrahydrofolate | cytosol | 2.1.2.1 | 1108963_._3_._peg_._607 | -
S-aminomethyldihydrolipoylprotein:(6S)-tetrahydrofolate aminomethyltransferase (ammonia-forming) | Tetrahydrofolate + S-Aminomethyldihydrolipoylprotein → NH3 + 5-10-Methylenetetrahydrofolate + Dihydrolipolprotein | cytosol | 2.1.2.10 | 1108963_._3_._peg_._1664 | -